ALANINE AND ASPARTATE METABOLISM in an organism or community that the file does not name
Subsystem of reduced_model_S26 (LewisLabUCSD/iCHO3K), a genome-scale metabolic model of an organism or community that the file does not name. It holds 10 reactions and 11 genes.

reaction | equation | compartment | EC | gene rule | PMID
ASNNm: L-asparaginase (mitochondrial) | l-asparagine + h2o → l-aspartate(1-) + ammonium | mitochondrion | 3.5.1.1, 3.5.1.38, 3.5.5.4 | Asrgl1 | -
ASPTAm: aspartate transaminase | l-aspartate(1-) + 2-oxoglutarate ⇌ l-glutamate(1-) + oxaloacetate | mitochondrion | 2.6.1.1 | Got2 | -
DASPO1p: D-aspartate oxidase, peroxisomal | d-aspartate(1-) + h2o + o2 → hydrogen peroxide + ammonium + oxaloacetate | peroxisome | 1.4.3.1, 1.4.3.15 | Ddo | -
r0085: 2-Oxoglutaramate amidohydrolase | h2o + 2-oxoglutaramate → ammonium + 2-oxoglutarate | cytosol | 3.5.1.111, 3.5.1.3 | Nit2 | -
ASPTA: aspartate transaminase | l-aspartate(1-) + 2-oxoglutarate ⇌ l-glutamate(1-) + oxaloacetate | cytosol | 2.6.1.1 | Got1 or Got1l1 | -
GAUGE-R00270 | ammonium [cytosol] + 2-oxoglutarate [cytosol] ⇌ h2o [endoplasmic reticulum] + 4-oxoglutaramate [cytosol] | several | - | Tat or Nit2 | -
ALAR: alanine racemase | l-alanine ⇌ d-alanine | cytosol | 5.1.1.1 | Plpbp | -
ASNN: L-asparaginase | l-asparagine + h2o → l-aspartate(1-) + ammonium | cytosol | 3.5.1.1, 3.5.1.38, 3.5.5.4 | Asrgl1 | -
ASNS1: asparagine synthase (glutamine-hydrolysing) | l-aspartate(1-) + atp c10h12n5o13p3 + h2o + l-glutamine → amp c10h12n5o7p + H+ + diphosphate + l-asparagine + l-glutamate(1-) | cytosol | 6.3.5.4 | Asns | -
ASPOX: L-Aspartate oxidase | l-aspartate(1-) + h2o + o2 → ammonium + hydrogen peroxide + oxaloacetate | cytosol | - | LOC100753207 or Il4i1 | -

Genes: Asrgl1, Asns, LOC100753207, Il4i1, Got1, Got1l1, Got2, Ddo, Tat, Nit2, Plpbp